Pathway: Tryptophan metabolism - Marinobacter nauticus VT8
KEGG pathway maq00380
Organism: Marinobacter nauticus VT8 (Prokaryotes > Bacteria > other Gammaproteobacteria > Marinobacter)
Projected from a reference pathway through KEGG orthologs, so not all of it need apply to this organism.
Class: Metabolism > Amino acid metabolism

Reactions
3-Hydroxyanthranilate => Cinnavalininate. 2 3-Hydroxyanthranilate + 4 Oxygen <=> Cinnavalininate + 2 Superoxide + 2 Hydrogen peroxide + 2 H+ (R02670, EC 1.11.1.21). Catalysed by catalase-peroxidase: Maqu_1056.
Indole-3-acetaldehyde => Indole-3-acetate. Indole-3-acetaldehyde + NAD+ + H2O <=> Indole-3-acetate + NADH + H+ (R02678, EC 1.2.1.3). Catalysed by aldehyde dehydrogenase (NAD+): Maqu_0438, Maqu_0607.
(Indol-3-yl)acetamide => Indole-3-acetate. (Indol-3-yl)acetamide + H2O <=> Indole-3-acetate + Ammonia (R03096, EC 3.5.1.4). Catalysed by amidase: Maqu_0245, Maqu_2108, Maqu_3862.
2-Oxoadipate => Glutaryl-CoA. 2-Oxoadipate + CoA + NAD+ <=> Glutaryl-CoA + CO2 + NADH + H+ (R01933, EC 1.2.1.-). Catalysed by dihydrolipoyl dehydrogenase: Maqu_1156, Maqu_3487; 2-oxoglutarate dehydrogenase E2 component (dihydrolipoamide succinyltransferase): Maqu_1155.
Glutaryl-CoA => Crotonoyl-CoA. Glutaryl-CoA + Electron-transferring flavoprotein <=> Crotonoyl-CoA + Reduced electron-transferring flavoprotein + CO2 (R02488, EC 1.3.8.6). Catalysed by glutaryl-CoA dehydrogenase: Maqu_3322.
Crotonoyl-CoA => (S)-3-Hydroxybutanoyl-CoA. (S)-3-Hydroxybutanoyl-CoA <=> Crotonoyl-CoA + H2O (R03026, EC 4.2.1.17). Catalysed by 3-hydroxyacyl-CoA dehydrogenase / enoyl-CoA hydratase / 3-hydroxybutyryl-CoA epimerase: Maqu_2490; 3-hydroxyacyl-CoA dehydrogenase / enoyl-CoA hydratase / 3-hydroxybutyryl-CoA epimerase / enoyl-CoA isomerase: Maqu_1144.
(S)-3-Hydroxybutanoyl-CoA => Acetoacetyl-CoA. (S)-3-Hydroxybutanoyl-CoA + NAD+ <=> Acetoacetyl-CoA + NADH + H+ (R01975, EC 1.1.1.35). Catalysed by 3-hydroxyacyl-CoA dehydrogenase / enoyl-CoA hydratase / 3-hydroxybutyryl-CoA epimerase: Maqu_2490; 3-hydroxyacyl-CoA dehydrogenase / enoyl-CoA hydratase / 3-hydroxybutyryl-CoA epimerase / enoyl-CoA isomerase: Maqu_1144.
Acetoacetyl-CoA => Acetyl-CoA. 2 Acetyl-CoA <=> CoA + Acetoacetyl-CoA (R00238, EC 2.3.1.9). Catalysed by acetyl-CoA C-acetyltransferase: Maqu_2016, Maqu_2117, Maqu_2489, Maqu_2696, Maqu_3162.
5-Hydroxyindoleacetaldehyde => 5-Hydroxyindoleacetate. 5-Hydroxyindoleacetaldehyde + NAD+ + H2O <=> 5-Hydroxyindoleacetate + H+ + NADH (R04903, EC 1.2.1.3). Catalysed by aldehyde dehydrogenase (NAD+): Maqu_0438, Maqu_0607.
